Pathway: Sesquiterpenoid and triterpenoid biosynthesis - Micromonospora sp. B006
KEGG pathway micb00909
Organism: Micromonospora sp. B006 (Prokaryotes > Bacteria > Actinomycetota > Micromonospora)
The steps and any description are KEGG's general ones. This genome's genes are matched to them by orthology.
Class: Metabolism > Metabolism of terpenoids and polyketides

[Reactions]
* Squalene <=> Diploptene (R07322, EC 5.4.99.17). Catalysed by squalene-hopene/tetraprenyl-beta-curcumene cyclase: MicB006_2812.
* Squalene => Diplopterol. Squalene + H2O <=> Diplopterol (R07323, EC 4.2.1.129). Catalysed by squalene-hopene/tetraprenyl-beta-curcumene cyclase: MicB006_2812.
